One subsystem of Gut microbiome atlas model msp_1071, a genome-scale metabolic model of [Coprobacillus] sp. CAG:826 (metagenomic species pangenome msp_1071): 14 reactions.
The model file names no subsystems; reactions are grouped by the subsystem or pathway that their identifiers have in BiGG, VMH, KEGG or MetaCyc, so a group may be only a fragment of its pathway.

1. 2-Phospho-D-glycerate hydro-lyase, EC 4.2.1.11
   2-Phospho-D-glycerate <-> H2O + Phosphoenolpyruvate  (cytosol)

2. ATP:pyruvate O2-phosphotransferase, EC 2.7.1.40
   ADP + Phosphoenolpyruvate -> ATP + Pyruvate  (cytosol)

3. pyruvate:thiamin diphosphate acetaldehydetransferase, EC 1.2.4.1, 2.2.1.6, 4.1.1.1
   Pyruvate + TPP + H+ -> CO2 + 2-Hydroxyethyl-ThPP  (cytosol)

4. pyruvate:ferredoxin 2-oxidoreductase (CoA-acetylating), EC 1.2.7.1
   CoA + Pyruvate + 2 Oxidizedferredoxin -> CO2 + Acetyl-CoA + 2 H+ + 2 Reducedferredoxin  (cytosol)

5. Ethanol:NAD+ oxidoreductase, EC 1.1.1.1, 1.1.1.71
   NAD + Ethanol <-> NADH + H+ + Acetaldehyde  (cytosol)

6. alpha-D-Glucose 1-phosphate 1,6-phosphomutase, EC 5.4.2.2, 5.4.2.5
   Glucose-1-phosphate <-> D-glucose-6-phosphate  (cytosol)

7. alpha-D-Glucose 6-phosphate ketol-isomerase, EC 5.1.3.15, 5.3.1.9
   D-glucose-6-phosphate <-> beta-D-Glucose 6-phosphate  (cytosol)

8. beta-D-Glucose 6-phosphate ketol-isomerase, EC 5.3.1.9
   beta-D-Glucose 6-phosphate <-> D-fructose-6-phosphate  (cytosol)

9. D-Glyceraldehyde-3-phosphate ketol-isomerase, EC 5.3.1.1
   Glyceraldehyde3-phosphate <-> Glycerone-phosphate  (cytosol)

10. D-Glyceraldehyde-3-phosphate:NAD+ oxidoreductase(phosphorylating), EC 1.2.1.12, 1.2.1.13, 1.2.1.59
   NAD + Phosphate + Glyceraldehyde3-phosphate <-> NADH + 1,3-Bisphospho-D-glycerate  (cytosol)

11. ATP:3-phospho-D-glycerate 1-phosphotransferase, EC 2.7.2.3
   ADP + 1,3-Bisphospho-D-glycerate -> ATP + H+ + 3-Phosphoglycerate  (cytosol)

12. 2-Phospho-D-glycerate 2,3-phosphomutase, EC 5.4.2.1, 5.4.2.4
   2-Phospho-D-glycerate <-> 3-Phosphoglycerate  (cytosol)

13. alpha-D-Glucose 1-epimerase, EC 5.1.3.3
   D-Glucose <-> beta-D-Glucose  (cytosol)

14. ATP:D-glucose 6-phosphotransferase, EC 2.7.1.1, 2.7.1.2
   ATP + beta-D-Glucose -> ADP + beta-D-Glucose 6-phosphate  (cytosol)

Subsystem: Glycolysis / Gluconeogenesis